One subsystem of AGORA2 Staphylococcus aureus M0494, a genome-scale metabolic model of Staphylococcus aureus M0494, version 2.01: 183 reactions and 143 genes (part 1 of 2).

reaction | equation | compartment | EC | gene rule | PMID
2-Oxobutanoate transport via proton symport, reversible | 2-Oxobutanoate [extracellular space] + H+ [extracellular space] ⇌ 2-Oxobutanoate [cytosol] + H+ [cytosol] | several | - | - | -
Acetaldehyde Reversible Transport | Acetaldehyde [extracellular space] ⇌ Acetaldehyde [cytosol] | several | - | - | -
N-Acetyl-D-glucosamine transport via PEP:Pyr PTS | N-acetyl-D-glucosamine [extracellular space] + Phosphoenolpyruvate [cytosol] → N-acetyl-D-glucosamine 6-phosphate(2-) [cytosol] + Pyruvate [cytosol] | several | 2.7.1.69 | (U1C_RS09745 or U1C_RS15740) and (U1C_RS09745 or U1C_RS15740) and U1C_RS06295 and unknown gene | -
N-acetylneuraminic acid uptake via ABC transporter | N-acetylneuraminate [extracellular space] + ATP [cytosol] + H2O [cytosol] → N-acetylneuraminate [cytosol] + ADP [cytosol] + H+ [cytosol] + phosphate [cytosol] | several | - | - | -
R acetoin diffusion | (R)-Acetoin [extracellular space] ⇌ (R)-Acetoin [cytosol] | several | - | - | -
acetate transporter | Acetate [extracellular space] ⇌ Acetate [cytosol] | several | - | - | -
Adenosine Transport Cnt3 | Adenosine [extracellular space] + H+ [extracellular space] ⇌ Adenosine [cytosol] + H+ [cytosol] | several | - | U1C_RS03990 | -
2-oxoglutarate reversible transport via symport | 2-Oxoglutarate [extracellular space] + H+ [extracellular space] ⇌ 2-Oxoglutarate [cytosol] + H+ [cytosol] | several | - | U1C_RS14620 | -
L-alanyl-L-aspartate transport via ABC system | L-alanyl-L-aspartate [extracellular space] + ATP [cytosol] + H2O [cytosol] → ADP [cytosol] + L-alanyl-L-aspartate [cytosol] + H+ [cytosol] + phosphate [cytosol] | several | - | (U1C_RS05835 or U1C_RS05855) or (U1C_RS05825 or U1C_RS05865) or (U1C_RS05830 or U1C_RS05850) or U1C_RS13440 or (U1C_RS15600 or U1C_RS05845 or U1C_RS05840) | -
L-alanyl-L-glutamine transport via ABC system | L-alanyl-L-glutamine [extracellular space] + ATP [cytosol] + H2O [cytosol] → ADP [cytosol] + L-alanyl-L-glutamine [cytosol] + H+ [cytosol] + phosphate [cytosol] | several | - | (U1C_RS05835 or U1C_RS05855) or (U1C_RS05825 or U1C_RS05865) or (U1C_RS05850 or U1C_RS05830) or U1C_RS13440 or (U1C_RS05840 or U1C_RS15600 or U1C_RS05845) | -
L-alanyl-L-glutamate transport via ABC system | L-alanyl-L-glutamate [extracellular space] + ATP [cytosol] + H2O [cytosol] → ADP [cytosol] + L-alanyl-L-glutamate [cytosol] + H+ [cytosol] + phosphate [cytosol] | several | - | (U1C_RS05855 or U1C_RS05835) or (U1C_RS05865 or U1C_RS05825) or (U1C_RS05830 or U1C_RS05850) or U1C_RS13440 or (U1C_RS15600 or U1C_RS05845 or U1C_RS05840) | -
L-alanylglycine transport via ABC system | L-alanylglycine [extracellular space] + ATP [cytosol] + H2O [cytosol] → ADP [cytosol] + L-alanylglycine [cytosol] + H+ [cytosol] + phosphate [cytosol] | several | - | (U1C_RS05855 or U1C_RS05835) or (U1C_RS05825 or U1C_RS05865) or (U1C_RS05850 or U1C_RS05830) or U1C_RS13440 or (U1C_RS05845 or U1C_RS15600 or U1C_RS05840) | -
L-alanyl-L-histidine transport via ABC system | L-alanyl-L-histidine [extracellular space] + ATP [cytosol] + H2O [cytosol] → ADP [cytosol] + L-alanyl-L-histidine [cytosol] + H+ [cytosol] + phosphate [cytosol] | several | - | (U1C_RS05855 or U1C_RS05835) or (U1C_RS05865 or U1C_RS05825) or (U1C_RS05850 or U1C_RS05830) or U1C_RS13440 or (U1C_RS15600 or U1C_RS05845 or U1C_RS05840) | -
L-alanyl-L-leucine transport via ABC system | L-alanyl-L-leucine [extracellular space] + ATP [cytosol] + H2O [cytosol] → ADP [cytosol] + L-alanyl-L-leucine [cytosol] + H+ [cytosol] + phosphate [cytosol] | several | - | (U1C_RS05855 or U1C_RS05835) or (U1C_RS05865 or U1C_RS05825) or (U1C_RS05830 or U1C_RS05850) or U1C_RS13440 or (U1C_RS15600 or U1C_RS05840 or U1C_RS05845) | -
Transport of Alanine via Pat4 | L-alanine [extracellular space] ⇌ L-alanine [cytosol] | several | - | 1157035.3.1141.peg or 1157035.3.1858.peg | -
L-alanyl-L-threonine transport via ABC system | L-alanyl-L-threonine [extracellular space] + ATP [cytosol] + H2O [cytosol] → ADP [cytosol] + L-alanyl-L-threonine [cytosol] + H+ [cytosol] + phosphate [cytosol] | several | - | (U1C_RS05855 or U1C_RS05835) or (U1C_RS05825 or U1C_RS05865) or (U1C_RS05830 or U1C_RS05850) or U1C_RS13440 or (U1C_RS05840 or U1C_RS15600 or U1C_RS05845) | -
L-alanine transport in via proton symport | L-alanine [extracellular space] + H+ [extracellular space] → L-alanine [cytosol] + H+ [cytosol] | several | - | U1C_RS07655 | -
Alanine-Sodium Symporter | L-alanine [extracellular space] + Sodium [extracellular space] → L-alanine [cytosol] + Sodium [cytosol] | several | - | U1C_RS05950 | -
arbutin transport via PEP:Pyr PTS | Arbutin [extracellular space] + Phosphoenolpyruvate [cytosol] → Arbutin 6-phosphate [cytosol] + Pyruvate [cytosol] | several | - | U1C_RS06295 and unknown genes | -
L-arabinose transport via ABC system | L-arabinose [extracellular space] + ATP [cytosol] + H2O [cytosol] → ADP [cytosol] + L-arabinose [cytosol] + H+ [cytosol] + phosphate [cytosol] | several | 3.6.3.17 | U1C_RS15485 | -
L-arginine transport via ABC system | L-arginine [extracellular space] + ATP [cytosol] + H2O [cytosol] → ADP [cytosol] + L-arginine [cytosol] + H+ [cytosol] + phosphate [cytosol] | several | 3.6.3.21 | 1157035.3.1299_30.peg | -
Y+Lat2 Utilized Transport | L-arginine [extracellular space] + Ornithine [cytosol] ⇌ L-arginine [cytosol] + Ornithine [extracellular space] | several | - | 1157035.3.2064.peg or 1157035.3.558.peg | -
arsenobetaine transport in via ABC system | Arsenobetaine [extracellular space] + ATP [cytosol] + H2O [cytosol] → ADP [cytosol] + Arsenobetaine [cytosol] + H+ [cytosol] + phosphate [cytosol] | several | - | unknown genes and U1C_RS04975 | -
arsenobetaine transport in via proton symport | Arsenobetaine [extracellular space] + H+ [extracellular space] ⇌ Arsenobetaine [cytosol] + H+ [cytosol] | several | - | U1C_RS12095 or U1C_RS07620 | -
arsenite transport via diffusion | arsenite [extracellular space] ⇌ arsenite [cytosol] | several | - | U1C_RS16975 or U1C_RS09970 | -
Arsenate transport via permease | arsenate [extracellular space] ⇌ arsenate [cytosol] | several | - | U1C_RS16975 or U1C_RS09970 | -
L-aspartate reversible transport via proton symport | L-aspartate [extracellular space] + H+ [extracellular space] ⇌ L-aspartate [cytosol] + H+ [cytosol] | several | - | U1C_RS13030 | -
Biotin transport via ABC system | ATP [cytosol] + Biotin [extracellular space] + H2O [cytosol] → ADP [cytosol] + Biotin [cytosol] + H+ [cytosol] + phosphate [cytosol] | several | - | - | -
Benzamide transport via proton symport | Benzamide [extracellular space] + H+ [extracellular space] ⇌ Benzamide [cytosol] + H+ [cytosol] | several | - | - | -
beta-glucuronidase reaction product export Benzoate | benzoate [cytosol] → benzoate [extracellular space] | several | - | - | -
Calcium transport via proton antiport, irreversible | calcium(2+) [extracellular space] + H+ [cytosol] → calcium(2+) [cytosol] + H+ [extracellular space] | several | - | - | -
cadmium transport out via ABC system | ATP [cytosol] + Cadmium [cytosol] + H2O [cytosol] → ADP [cytosol] + Cadmium [extracellular space] + H+ [cytosol] + phosphate [cytosol] | several | 3.6.3.3, 3.6.3.46 | U1C_RS13955 | -
L-cysteinylglycine transport via ABC system | ATP [cytosol] + L-cysteinylglycine [extracellular space] + H2O [cytosol] → ADP [cytosol] + L-cysteinylglycine [cytosol] + H+ [cytosol] + phosphate [cytosol] | several | - | (U1C_RS05855 or U1C_RS05835) or (U1C_RS05865 or U1C_RS05825) or (U1C_RS05850 or U1C_RS05830) or U1C_RS13440 or (U1C_RS15600 or U1C_RS05845 or U1C_RS05840) | -
choline transport via ABC system | ATP [cytosol] + Choline [extracellular space] + H2O [cytosol] → ADP [cytosol] + Choline [cytosol] + H+ [cytosol] + phosphate [cytosol] | several | - | (U1C_RS13340 and U1C_RS13345 and U1C_RS13335 and U1C_RS13350) or U1C_RS04980 | -
choline transport via proton symport, reversible | Choline [extracellular space] + H+ [extracellular space] ⇌ Choline [cytosol] + H+ [cytosol] | several | - | U1C_RS14230 | -
Choline ABC transport | ATP [cytosol] + Choline sulfate [extracellular space] + H2O [cytosol] → ADP [cytosol] + Choline sulfate [cytosol] + H+ [cytosol] + phosphate [cytosol] | several | - | U1C_RS13350 and U1C_RS13335 and U1C_RS13340 and U1C_RS13345 | -
CO2 Transporter via Diffusion | CO2 [extracellular space] ⇌ CO2 [cytosol] | several | - | - | -
cobalt transport in/out via permease (no H+) | Co2+ [cytosol] ⇌ Co2+ [extracellular space] | several | - | U1C_RS12850 or U1C_RS13000 | -
L-carnitine transport via ABC system | ATP [cytosol] + L-Carnitine [extracellular space] + H2O [cytosol] → ADP [cytosol] + L-Carnitine [cytosol] + H+ [cytosol] + phosphate [cytosol] | several | - | U1C_RS13335 and U1C_RS13350 and U1C_RS13345 and U1C_RS13340 | -
Crotono-betaine ABC transport | ATP [cytosol] + crotonobetaine [extracellular space] + H2O [cytosol] → ADP [cytosol] + crotonobetaine [cytosol] + H+ [cytosol] + phosphate [cytosol] | several | - | unknown gene and U1C_RS04975 and unknown gene | -
L-cysteine transport via ABC system | ATP [cytosol] + L-cysteine [extracellular space] + H2O [cytosol] → ADP [cytosol] + L-cysteine [cytosol] + H+ [cytosol] + phosphate [cytosol] | several | 3.6.3.21 | U1C_RS13180 | -
cytidine transport in via proton symport | Cytidine [extracellular space] + H+ [extracellular space] → Cytidine [cytosol] + H+ [cytosol] | several | - | U1C_RS03990 | -
Cytidine Transport in via Sodium Symport | Cytidine [extracellular space] + Sodium [extracellular space] → Cytidine [cytosol] + Sodium [cytosol] | several | - | U1C_RS15965 | -
diacetyl transport out via proton antiport | Diacetyl [cytosol] + H+ [extracellular space] → Diacetyl [extracellular space] + H+ [cytosol] | several | - | - | -
deoxyadenosine transport in via proton symport reversible | 2-deoxyadenosine [extracellular space] + H+ [extracellular space] ⇌ 2-deoxyadenosine [cytosol] + H+ [cytosol] | several | - | unknown gene and U1C_RS03990 | -
D-Alanine Transport via Proton Symport | D-alanine [extracellular space] + H+ [extracellular space] ⇌ D-alanine [cytosol] + H+ [cytosol] | several | - | (U1C_RS09600 or U1C_RS13300) or U1C_RS07655 or ((U1C_RS09600 or U1C_RS13300) and unknown gene) | -
deoxycytidine transport in via proton symport reversible | Deoxycytidine [extracellular space] + H+ [extracellular space] ⇌ Deoxycytidine [cytosol] + H+ [cytosol] | several | - | U1C_RS03990 | -
Gemcitabine (2,2-difluorodeoxycytidine) Purine nucleoside ABC transporter | ATP [cytosol] + Gemcitabine [extracellular space] + H2O [cytosol] → ADP [cytosol] + Gemcitabine [cytosol] + H+ [cytosol] + phosphate [cytosol] | several | - | - | -
2,2-Difluorodeoxyuridine export | 2,2-Difluorodeoxyuridine [cytosol] → 2,2-Difluorodeoxyuridine [extracellular space] | several | - | - | -
deoxyguanosine transport in via proton symport | Deoxyguanosine [extracellular space] + H+ [extracellular space] → Deoxyguanosine [cytosol] + H+ [cytosol] | several | - | U1C_RS03990 | -
deoxyinosine transport in via proton symport | Deoxyinosine [extracellular space] + H+ [extracellular space] → Deoxyinosine [cytosol] + H+ [cytosol] | several | - | U1C_RS03990 | -
Deoxyribose transport via ABC system | ATP [cytosol] + 2-deoxy-D-ribose [extracellular space] + H2O [cytosol] → ADP [cytosol] + 2-deoxy-D-ribose [cytosol] + H+ [cytosol] + phosphate [cytosol] | several | - | unknown gene and U1C_RS15760 and unknown genes | -
d_Serine transport via proton symport | H+ [extracellular space] + D-serine [extracellular space] ⇌ H+ [cytosol] + D-serine [cytosol] | several | - | U1C_RS13300 or U1C_RS09600 | -
deoxyuridine transport in via proton symport | Deoxyuridine [extracellular space] + H+ [extracellular space] → Deoxyuridine [cytosol] + H+ [cytosol] | several | - | U1C_RS03990 | -
D-Lactate Transport via Proton Symport | H+ [extracellular space] + D-lactate [extracellular space] ⇌ H+ [cytosol] + D-lactate [cytosol] | several | - | - | -
ethanol reversible transport via proton symport | Ethanol [extracellular space] + H+ [extracellular space] ⇌ Ethanol [cytosol] + H+ [cytosol] | several | - | - | -
Fucose 1-phosphate transport via phosphate antiport | L-Fucose 1-phosphate [extracellular space] + 2 phosphate [cytosol] ⇌ L-Fucose 1-phosphate [cytosol] + 2 phosphate [extracellular space] | several | - | U1C_RS15525 | -
iron (II) transport via ABC system | ATP [cytosol] + Fe2+ [extracellular space] + H2O [cytosol] → ADP [cytosol] + Fe2+ [cytosol] + H+ [cytosol] + phosphate [cytosol] | several | - | U1C_RS14075 or U1C_RS13920 | -
iron (III) transport via ABC system | ATP [cytosol] + Fe3+ [extracellular space] + H2O [cytosol] → ADP [cytosol] + Fe3+ [cytosol] + H+ [cytosol] + phosphate [cytosol] | several | 3.6.3.30 | - | -
iron III transport | Fe3+ [extracellular space] → Fe3+ [cytosol] | several | - | U1C_RS16115 and U1C_RS16110 | -
Ferrichrome transport via ABC module | ATP [cytosol] + Ferrichrome [extracellular space] + H2O [cytosol] → ADP [cytosol] + Ferrichrome [cytosol] + H+ [cytosol] + phosphate [cytosol] | several | - | ((U1C_RS05035 or U1C_RS05030) and U1C_RS05040 and U1C_RS05045) or (unknown gene and U1C_RS04615 and unknown genes or (U1C_RS12045 and U1C_RS12050) or (U1C_RS06070 or U1C_RS12055 or U1C_RS15000) | -
iron (III) dicitrate transport via ABC system | ATP [cytosol] + 2 Citrate [extracellular space] + Fe3+ [extracellular space] + H2O [cytosol] → ADP [cytosol] + 2 Citrate [cytosol] + Fe3+ [cytosol] + H+ [cytosol] + phosphate [cytosol] | several | - | U1C_RS04430 | -
formate transport in via proton symport | Formate [extracellular space] + H+ [extracellular space] ⇌ Formate [cytosol] + H+ [cytosol] | several | - | U1C_RS13125 or U1C_RS15925 | -
D-fructose transport via PEP:Pyr PTS | D-Fructose [extracellular space] + Phosphoenolpyruvate [cytosol] → D-Fructose 1-phosphate [cytosol] + Pyruvate [cytosol] | several | - | U1C_RS04870 and U1C_RS06295 and U1C_RS04870 and U1C_RS04870 and unknown gene | -
Glucose-6-phosphate transport via phosphate antiport | D-Glucose 6-phosphate [extracellular space] + 2 phosphate [cytosol] → D-Glucose 6-phosphate [cytosol] + 2 phosphate [extracellular space] | several | - | U1C_RS15525 | -
Galactitol transport via PEP:Pyr PTS | galactitol [extracellular space] + Phosphoenolpyruvate [cytosol] → Galactitol 1-phosphate [cytosol] + Pyruvate [cytosol] | several | - | U1C_RS15640 and unknown gene and U1C_RS15645 and U1C_RS15650 and U1C_RS06295 | -
D-galactose transport via ABC system | ATP [cytosol] + D-Galactose [extracellular space] + H2O [cytosol] → ADP [cytosol] + D-Galactose [cytosol] + H+ [cytosol] + phosphate [cytosol] | several | 3.6.3.17 | - | -
D-glucosamine transport via PEP:Pyr PTS | D-Glucosamine [extracellular space] + Phosphoenolpyruvate [cytosol] → D-Glucosamine 6-phosphate [cytosol] + Pyruvate [cytosol] | several | - | unknown gene and U1C_RS06295 | -
gbbtn[c] ABC transport | ATP [cytosol] + gamma-butyrobetaine [extracellular space] + H2O [cytosol] → ADP [cytosol] + gamma-butyrobetaine [cytosol] + H+ [cytosol] + phosphate [cytosol] | several | - | unknown gene and U1C_RS04975 and unknown gene | -
D-gluconate transport via proton symport, reversible | D-gluconate [extracellular space] + H+ [extracellular space] ⇌ D-gluconate [cytosol] + H+ [cytosol] | several | - | U1C_RS13690 | -
D-glucose transport via ABC system | ATP [cytosol] + D-glucose [extracellular space] + H2O [cytosol] → ADP [cytosol] + D-glucose [cytosol] + H+ [cytosol] + phosphate [cytosol] | several | 3.6.3.17 | U1C_RS15485 | -
D-glucose transport via PEP:Pyr PTS | D-glucose [extracellular space] + Phosphoenolpyruvate [cytosol] → D-Glucose 6-phosphate [cytosol] + Pyruvate [cytosol] | several | - | ((U1C_RS15365 or U1C_RS07985 or U1C_RS13860) and (U1C_RS13860 or U1C_RS15365) and (U1C_RS13860 or U1C_RS15365)) or ((U1C_RS13860 or U1C_RS15365) and unknown gene and U1C_RS06295 and (U1C_RS15365 or U1C_RS07985 or U1C_RS13860) and (U1C_RS13860 or U1C_RS15365)) or (U1C_RS15625 and U1C_RS15625) | -
L-glutamine transport via ABC system | ATP [cytosol] + L-glutamine [extracellular space] + H2O [cytosol] → ADP [cytosol] + L-glutamine [cytosol] + H+ [cytosol] + phosphate [cytosol] | several | 3.6.3.21 | 1157035.3.1298_24.peg | -
L-glutamate transport via ABC system | ATP [cytosol] + L-glutamate [extracellular space] + H2O [cytosol] → ADP [cytosol] + L-glutamate [cytosol] + H+ [cytosol] + phosphate [cytosol] | several | 3.6.3.21 | U1C_RS10425 | -
L-glutamate transport via proton symport, reversible | L-glutamate [extracellular space] + H+ [extracellular space] ⇌ L-glutamate [cytosol] + H+ [cytosol] | several | - | U1C_RS13030 | -
Glycyl-L-asparagine transport via ABC system | ATP [cytosol] + Glycyl-L-asparagine [extracellular space] + H2O [cytosol] → ADP [cytosol] + Glycyl-L-asparagine [cytosol] + H+ [cytosol] + phosphate [cytosol] | several | - | (U1C_RS05835 or U1C_RS05855) or (U1C_RS05865 or U1C_RS05825) or (U1C_RS05830 or U1C_RS05850) or U1C_RS13440 or (U1C_RS15600 or U1C_RS05845 or U1C_RS05840) | -
Glycyl-L-aspartate transport via ABC system | ATP [cytosol] + Glycyl-L-aspartate [extracellular space] + H2O [cytosol] → ADP [cytosol] + Glycyl-L-aspartate [cytosol] + H+ [cytosol] + phosphate [cytosol] | several | - | (U1C_RS05835 or U1C_RS05855) or (U1C_RS05865 or U1C_RS05825) or (U1C_RS05830 or U1C_RS05850) or U1C_RS13440 or (U1C_RS05840 or U1C_RS15600 or U1C_RS05845) | -
Glycine betaine transport via ABC system | ATP [cytosol] + glycine betaine [extracellular space] + H2O [cytosol] → ADP [cytosol] + glycine betaine [cytosol] + H+ [cytosol] + phosphate [cytosol] | several | - | (unknown gene and U1C_RS04975 and unknown gene) or U1C_RS04975 | -
Glycine betaine transport via proton symport, reversible | glycine betaine [extracellular space] + H+ [extracellular space] ⇌ glycine betaine [cytosol] + H+ [cytosol] | several | - | U1C_RS07620 or U1C_RS12095 | -
glycerol-3-phosphate transport in via proton symport irreversible | Glycerol 3-phosphate [extracellular space] + H+ [extracellular space] → Glycerol 3-phosphate [cytosol] + H+ [cytosol] | several | - | U1C_RS16080 | -
Gly-Cys ABC transporter | ATP [cytosol] + Gly-Cys [extracellular space] + H2O [cytosol] → ADP [cytosol] + Gly-Cys [cytosol] + H+ [cytosol] + phosphate [cytosol] | several | - | (U1C_RS05855 or U1C_RS05835) or (U1C_RS05865 or U1C_RS05825) or (U1C_RS05850 or U1C_RS05830) or U1C_RS13440 or (U1C_RS15600 or U1C_RS05845 or U1C_RS05840) | -
Glycerol Transport via Channel | Glycerol [cytosol] ⇌ Glycerol [extracellular space] | several | - | U1C_RS07365 | -
Glycyl-L-glutamine transport via ABC system | ATP [cytosol] + Glycyl-L-glutamine [extracellular space] + H2O [cytosol] → ADP [cytosol] + Glycyl-L-glutamine [cytosol] + H+ [cytosol] + phosphate [cytosol] | several | - | (U1C_RS05835 or U1C_RS05855) or (U1C_RS05825 or U1C_RS05865) or (U1C_RS05830 or U1C_RS05850) or U1C_RS13440 or (U1C_RS15600 or U1C_RS05845 or U1C_RS05840) | -
Glycyl-L-glutamate transport via ABC system | ATP [cytosol] + Glycyl-L-glutamate [extracellular space] + H2O [cytosol] → ADP [cytosol] + Glycyl-L-glutamate [cytosol] + H+ [cytosol] + phosphate [cytosol] | several | - | (U1C_RS05835 or U1C_RS05855) or (U1C_RS05865 or U1C_RS05825) or (U1C_RS05830 or U1C_RS05850) or U1C_RS13440 or (U1C_RS05840 or U1C_RS15600 or U1C_RS05845) | -
Transport of Glycylleucine by the Apical Pept1 Amino Acid Transporters | Glycylleucine [extracellular space] + H+ [extracellular space] → Glycylleucine [cytosol] + H+ [cytosol] | several | - | (U1C_RS05855 or U1C_RS05835) or (U1C_RS05825 or U1C_RS05865) or (U1C_RS05830 or U1C_RS05850) or U1C_RS13440 or (U1C_RS15600 or U1C_RS05845 or U1C_RS05840) | -
Glycyl-L-methionine transport via ABC system | ATP [cytosol] + Glycyl-L-methionine [extracellular space] + H2O [cytosol] → ADP [cytosol] + Glycyl-L-methionine [cytosol] + H+ [cytosol] + phosphate [cytosol] | several | - | (U1C_RS05835 or U1C_RS05855) or (U1C_RS05865 or U1C_RS05825) or (U1C_RS05850 or U1C_RS05830) or U1C_RS13440 or (U1C_RS05845 or U1C_RS15600 or U1C_RS05840) | -

Subsystem: Transport, extracellular